Sulfur cycle - Roseovarius sp. AK1035
KEGG pathway rok01320
Organism: Roseovarius sp. AK1035 (Prokaryotes > Bacteria > Alphaproteobacteria > Roseovarius)
Projected from a reference pathway through KEGG orthologs, so not all of it need apply to this organism.
Class: Pathway map

Sulfur is one of the six most common chemical elements CHNOPS that constitute living organisms. This map shows a biogeochemical cycle of sulfur compounds and how different microorganisms are responsible for chemical transformations under different environments including atmospheric, hydrospheric and lithospheric environments. Details of chemical reactions and responsible enzymes are shown in map00920 for Sulfur metabolism. Here chemical transformations are represented by KEGG modules, including sulfur reduction from elemental sulfur to hydrogen sulfide by sulfur-reducing bacteria and archaea, sulfide oxidation from hydrogen sulfide to elemental sulfur by sulfur-oxidizing phototrophs, sulfur oxidataion from thiosulfate to sulfate by sulfur-oxidizing chemotrophs, dissimilatory sulfate reduction by sulfate-reducing bacteria and archaea, and assimilatory sulfate reduction by both prokaryotes and eukaryotes excluding animals.

Reactions
- Sulfate => Adenylyl sulfate. ATP + Sulfate <=> Diphosphate + Adenylyl sulfate (R00529, EC 2.7.7.4). Catalysed by sulfate adenylyltransferase: RAK1035_1446.
- 3'-Phosphoadenylyl sulfate => Sulfite. Thioredoxin + 3'-Phosphoadenylyl sulfate <=> Thioredoxin disulfide + Sulfite + Adenosine 3',5'-bisphosphate (R02021, EC 1.8.4.8). Catalysed by phosphoadenosine phosphosulfate reductase: RAK1035_3235.
- Sulfite => Hydrogen sulfide. Hydrogen sulfide + 3 NADP+ + 3 H2O <=> Sulfite + 3 NADPH + 3 H+ (R00858, EC 1.8.1.2). Catalysed by sulfite reductase (NADPH) hemoprotein beta-component: RAK1035_3234.
- Thiosulfate => Sulfate. Thiosulfate + 5 H2O + 8 Ferricytochrome c <=> 2 Sulfate + 8 Ferrocytochrome c + 10 H+ (R10151). Catalysed by L-cysteine S-thiosulfotransferase: RAK1035_1160; L-cysteine S-thiosulfotransferase: RAK1035_1157; S-sulfosulfanyl-L-cysteine sulfohydrolase: RAK1035_1161; sulfur-oxidizing protein SoxY: RAK1035_1158, RAK1035_1696, RAK1035_1704; sulfur-oxidizing protein SoxZ: RAK1035_1159; S-disulfanyl-L-cysteine oxidoreductase SoxD: RAK1035_1163.
- Hydrogen sulfide => L-Cysteine. O-Acetyl-L-serine + Hydrogen sulfide <=> L-Cysteine + Acetate (R00897, EC 2.5.1.47). Catalysed by cysteine synthase: RAK1035_2927.
- Links S,S-Dimethyl-beta-propiothetin and Acrylic acid + Dimethyl sulfide. S,S-Dimethyl-beta-propiothetin <=> Dimethyl sulfide + Acrylic acid (R02574, EC 4.4.1.3). Catalysed by dimethylpropiothetin dethiomethylase: RAK1035_3580.

Modules complete in this genome
- Cysteine biosynthesis, serine => cysteine (M00021)
- Sulfur oxidation, SOX system, thiosulfate => sulfate (M00595)
